A KEGG organism pathway
Organism: Sulfonitrofixus jiaomeiensis (Prokaryotes > Bacteria > Campylobacterota > Sulfonitrofixus)
Derived from the reference map by orthology, which does not show that the pathway is active here.
Only part of this genome's gene assignments is listed here.

Reaction sequence 1 (genes listed for only part of it):
Step 1: Acetyl-[acyl-carrier protein] + Malonyl-[acyl-carrier protein] => Acetoacetyl-[acp]. Acetyl-[acyl-carrier protein] + Malonyl-[acyl-carrier protein] <=> Acetoacetyl-[acp] + CO2 + Acyl-carrier protein (R04355, EC 2.3.1.179). Catalysed by 3-oxoacyl-[acyl-carrier-protein] synthase II: WCY20_11535.
Step 2: Acetoacetyl-[acp] => (3R)-3-Hydroxybutanoyl-[acyl-carrier protein]. (3R)-3-Hydroxybutanoyl-[acyl-carrier protein] + NADP+ <=> Acetoacetyl-[acp] + NADPH + H+ (R04533, EC 1.1.1.100). Catalysed by 3-oxoacyl-[acyl-carrier protein] reductase: WCY20_02915.
Step 3: (3R)-3-Hydroxybutanoyl-[acyl-carrier protein] => But-2-enoyl-[acyl-carrier protein]. Reaction R04428.
Step 4: But-2-enoyl-[acyl-carrier protein] => Butyryl-[acp]. Butyryl-[acp] + NAD+ <=> But-2-enoyl-[acyl-carrier protein] + NADH + H+ (R04429, EC 1.3.1.9). Catalysed by enoyl-[acyl-carrier protein] reductase I: fabI (WCY20_01545). Alternatively: Butyryl-[acp] + NADP+ <=> But-2-enoyl-[acyl-carrier protein] + NADPH + H+ (R04430, EC 1.3.1.10). Catalysed by enoyl-[acyl-carrier protein] reductase I: fabI.
Step 5: Butyryl-[acp] + Malonyl-[acyl-carrier protein] => 3-Oxohexanoyl-[acp]. Butyryl-[acp] + Malonyl-[acyl-carrier protein] <=> 3-Oxohexanoyl-[acp] + CO2 + Acyl-carrier protein (R04952, EC 2.3.1.179). Catalysed by 3-oxoacyl-[acyl-carrier-protein] synthase II: WCY20_11535.
Step 6: 3-Oxohexanoyl-[acp] => (3R)-3-Hydroxyhexanoyl-[acyl-carrier protein]. (3R)-3-Hydroxyhexanoyl-[acyl-carrier protein] + NADP+ <=> 3-Oxohexanoyl-[acp] + NADPH + H+ (R04953, EC 1.1.1.100). Catalysed by 3-oxoacyl-[acyl-carrier protein] reductase: WCY20_02915.
Step 7: (3R)-3-Hydroxyhexanoyl-[acyl-carrier protein] => trans-Hex-2-enoyl-[acp]. Reaction R04954.
Step 8: trans-Hex-2-enoyl-[acp] => Hexanoyl-[acp]. Hexanoyl-[acp] + NAD+ <=> trans-Hex-2-enoyl-[acp] + NADH + H+ (R04955, EC 1.3.1.9). Catalysed by enoyl-[acyl-carrier protein] reductase I: fabI. Alternatively: Hexanoyl-[acp] + NADP+ <=> trans-Hex-2-enoyl-[acp] + NADPH + H+ (R04956, EC 1.3.1.10). Catalysed by enoyl-[acyl-carrier protein] reductase I: fabI.
Step 9: Hexanoyl-[acp] + Malonyl-[acyl-carrier protein] => 3-Oxooctanoyl-[acp]. Hexanoyl-[acp] + Malonyl-[acyl-carrier protein] <=> 3-Oxooctanoyl-[acp] + CO2 + Acyl-carrier protein (R04957, EC 2.3.1.179). Catalysed by 3-oxoacyl-[acyl-carrier-protein] synthase II: WCY20_11535.
Step 10: 3-Oxooctanoyl-[acp] => (3R)-3-Hydroxyoctanoyl-[acyl-carrier protein]. (3R)-3-Hydroxyoctanoyl-[acyl-carrier protein] + NADP+ <=> 3-Oxooctanoyl-[acp] + NADPH + H+ (R04536, EC 1.1.1.100). Catalysed by 3-oxoacyl-[acyl-carrier protein] reductase: WCY20_02915.
Step 11: (3R)-3-Hydroxyoctanoyl-[acyl-carrier protein] => trans-Oct-2-enoyl-[acp]. Reaction R04537.
Step 12: trans-Oct-2-enoyl-[acp] => Octanoyl-[acp]. Octanoyl-[acp] + NAD+ <=> trans-Oct-2-enoyl-[acp] + NADH + H+ (R04958, EC 1.3.1.9). Catalysed by enoyl-[acyl-carrier protein] reductase I: fabI. Alternatively: Octanoyl-[acp] + NADP+ <=> trans-Oct-2-enoyl-[acp] + NADPH + H+ (R04959, EC 1.3.1.10). Catalysed by enoyl-[acyl-carrier protein] reductase I: fabI.
Step 13: Octanoyl-[acp] + Malonyl-[acyl-carrier protein] => 3-Oxodecanoyl-[acp]. Octanoyl-[acp] + Malonyl-[acyl-carrier protein] <=> 3-Oxodecanoyl-[acp] + CO2 + Acyl-carrier protein (R04960, EC 2.3.1.179). Catalysed by 3-oxoacyl-[acyl-carrier-protein] synthase II: WCY20_11535.
Step 14: 3-Oxodecanoyl-[acp] => (3R)-3-Hydroxydecanoyl-[acyl-carrier protein]. (3R)-3-Hydroxydecanoyl-[acyl-carrier protein] + NADP+ <=> 3-Oxodecanoyl-[acp] + NADPH (R04534, EC 1.1.1.100). Catalysed by 3-oxoacyl-[acyl-carrier protein] reductase: WCY20_02915.
Step 15: (3R)-3-Hydroxydecanoyl-[acyl-carrier protein] => trans-Dec-2-enoyl-[acp]. Reaction R04535.
Step 16: trans-Dec-2-enoyl-[acp] => Decanoyl-[acp]. Decanoyl-[acp] + NAD+ <=> trans-Dec-2-enoyl-[acp] + NADH + H+ (R04961, EC 1.3.1.9). Catalysed by enoyl-[acyl-carrier protein] reductase I: fabI. Alternatively: Decanoyl-[acp] + NADP+ <=> trans-Dec-2-enoyl-[acp] + NADPH + H+ (R04962, EC 1.3.1.10). Catalysed by enoyl-[acyl-carrier protein] reductase I: fabI.
Step 17: Decanoyl-[acp] + Malonyl-[acyl-carrier protein] => 3-Oxododecanoyl-[acp]. Decanoyl-[acp] + Malonyl-[acyl-carrier protein] <=> 3-Oxododecanoyl-[acp] + CO2 + Acyl-carrier protein (R04963, EC 2.3.1.179). Catalysed by 3-oxoacyl-[acyl-carrier-protein] synthase II: WCY20_11535.
Step 18: 3-Oxododecanoyl-[acp] => (3R)-3-Hydroxydodecanoyl-[acyl-carrier protein]. (3R)-3-Hydroxydodecanoyl-[acyl-carrier protein] + NADP+ <=> 3-Oxododecanoyl-[acp] + NADPH + H+ (R04964, EC 1.1.1.100). Catalysed by 3-oxoacyl-[acyl-carrier protein] reductase: WCY20_02915.
Step 19: (3R)-3-Hydroxydodecanoyl-[acyl-carrier protein] => trans-Dodec-2-enoyl-[acp]. Reaction R04965.
Step 20: trans-Dodec-2-enoyl-[acp] => Dodecanoyl-[acyl-carrier protein]. Dodecanoyl-[acyl-carrier protein] + NAD+ <=> trans-Dodec-2-enoyl-[acp] + NADH + H+ (R04724, EC 1.3.1.9). Catalysed by enoyl-[acyl-carrier protein] reductase I: fabI. Alternatively: Dodecanoyl-[acyl-carrier protein] + NADP+ <=> trans-Dodec-2-enoyl-[acp] + NADPH + H+ (R04725, EC 1.3.1.10). Catalysed by enoyl-[acyl-carrier protein] reductase I: fabI.
Step 21: Dodecanoyl-[acyl-carrier protein] + Malonyl-[acyl-carrier protein] => 3-Oxotetradecanoyl-[acp]. Dodecanoyl-[acyl-carrier protein] + Malonyl-[acyl-carrier protein] <=> 3-Oxotetradecanoyl-[acp] + CO2 + Acyl-carrier protein (R04726, EC 2.3.1.179). Catalysed by 3-oxoacyl-[acyl-carrier-protein] synthase II: WCY20_11535.
Step 22: 3-Oxotetradecanoyl-[acp] => (3R)-3-Hydroxytetradecanoyl-[acyl-carrier protein]. (3R)-3-Hydroxytetradecanoyl-[acyl-carrier protein] + NADP+ <=> 3-Oxotetradecanoyl-[acp] + NADPH + H+ (R04566, EC 1.1.1.100). Catalysed by 3-oxoacyl-[acyl-carrier protein] reductase: WCY20_02915.
Step 23: (3R)-3-Hydroxytetradecanoyl-[acyl-carrier protein] => trans-Tetradec-2-enoyl-[acp]. Reaction R04568.
Step 24: trans-Tetradec-2-enoyl-[acp] => Tetradecanoyl-[acp]. Tetradecanoyl-[acp] + NAD+ <=> trans-Tetradec-2-enoyl-[acp] + NADH + H+ (R04966, EC 1.3.1.9). Catalysed by enoyl-[acyl-carrier protein] reductase I: fabI. Alternatively: Tetradecanoyl-[acp] + NADP+ <=> trans-Tetradec-2-enoyl-[acp] + NADPH + H+ (R04967, EC 1.3.1.10). Catalysed by enoyl-[acyl-carrier protein] reductase I: fabI.
Step 25: Tetradecanoyl-[acp] + Malonyl-[acyl-carrier protein] => 3-Oxohexadecanoyl-[acp]. Tetradecanoyl-[acp] + Malonyl-[acyl-carrier protein] <=> 3-Oxohexadecanoyl-[acp] + CO2 + Acyl-carrier protein (R04968, EC 2.3.1.179). Catalysed by 3-oxoacyl-[acyl-carrier-protein] synthase II: WCY20_11535.
Step 26: 3-Oxohexadecanoyl-[acp] => (3R)-3-Hydroxypalmitoyl-[acyl-carrier protein]. (3R)-3-Hydroxypalmitoyl-[acyl-carrier protein] + NADP+ <=> 3-Oxohexadecanoyl-[acp] + NADPH + H+ (R04543, EC 1.1.1.100). Catalysed by 3-oxoacyl-[acyl-carrier protein] reductase: WCY20_02915.
Step 27: (3R)-3-Hydroxypalmitoyl-[acyl-carrier protein] => trans-Hexadec-2-enoyl-[acp]. Reaction R04544.
Step 28: trans-Hexadec-2-enoyl-[acp] => Hexadecanoyl-[acp]. Hexadecanoyl-[acp] + NAD+ <=> trans-Hexadec-2-enoyl-[acp] + NADH + H+ (R04969, EC 1.3.1.9). Catalysed by enoyl-[acyl-carrier protein] reductase I: fabI. Alternatively: Hexadecanoyl-[acp] + NADP+ <=> trans-Hexadec-2-enoyl-[acp] + NADPH + H+ (R04970, EC 1.3.1.10). Catalysed by enoyl-[acyl-carrier protein] reductase I: fabI.

Further reactions:
  Acetyl-CoA => Malonyl-CoA. ATP + Acetyl-CoA + HCO3- <=> ADP + Orthophosphate + Malonyl-CoA (R00742, EC 6.4.1.2). Catalysed by acetyl-CoA carboxylase, biotin carboxylase subunit: WCY20_01110; acetyl-CoA carboxylase carboxyl transferase subunit beta: accD (WCY20_06010); acetyl-CoA carboxylase biotin carboxyl carrier protein: accB (WCY20_01105).
  Acetyl-CoA + Malonyl-[acyl-carrier protein] => Acetoacetyl-[acp]. Acetyl-CoA + Malonyl-[acyl-carrier protein] <=> Acetoacetyl-[acp] + CoA + CO2 (R10707, EC 2.3.1.180). Catalysed by 3-oxoacyl-[acyl-carrier-protein] synthase III: WCY20_02760.
  Hexadecanoic acid => Palmitoyl-CoA. ATP + Hexadecanoic acid + CoA <=> AMP + Palmitoyl-CoA + Diphosphate (R01280, EC 6.2.1.3). Catalysed by long-chain-fatty-acid---CoA ligase: WCY20_00285, WCY20_12845.
  Hexadecanoyl-[acp] => 3-Oxostearoyl-[acp]. Hexadecanoyl-[acp] + Malonyl-[acyl-carrier protein] <=> 3-Oxostearoyl-[acp] + Acyl-carrier protein + CO2 (R07762, EC 2.3.1.179). Catalysed by 3-oxoacyl-[acyl-carrier-protein] synthase II: WCY20_11535.
  3-Oxostearoyl-[acp] => (3R)-3-Hydroxyoctadecanoyl-[acyl-carrier protein]. 3-Oxostearoyl-[acp] + NADPH + H+ <=> (3R)-3-Hydroxyoctadecanoyl-[acyl-carrier protein] + NADP+ (R07763, EC 1.1.1.100). Catalysed by 3-oxoacyl-[acyl-carrier protein] reductase: WCY20_02915.
  (2E)-Octadecenoyl-[acp] => Octadecanoyl-[acyl-carrier protein]. (2E)-Octadecenoyl-[acp] + NADH + H+ <=> Octadecanoyl-[acyl-carrier protein] + NAD+ (R07765, EC 1.3.1.9). Catalysed by enoyl-[acyl-carrier protein] reductase I: fabI.

This pathway is Fatty acid metabolism - Sulfonitrofixus jiaomeiensis.
KEGG pathway sji01212
Class: Pathway map

Modules complete in this genome:
  beta-Oxidation, acyl-CoA synthesis (M00086)
  Fatty acid biosynthesis, elongation (M00083)
